One subsystem of AGORA 1.03 Bacteroides sp. D1, a genome-scale metabolic model of Bacteroides sp. D1: 3 reactions and 2 genes.

1. NADPH protein-disulfide oxidoreductase
   NADP+ + Protein dithiol <-> H+ + NADPH + Protein disulfide  (cytosol)
   Genes: 556258.5.peg.1007

2. RE3351C
   5-Hydroxyisourate + H2O <-> (R)-Allantoin + CO2  (cytosol)

3. Peptide-methionine thioredoxin-disulfide S-oxidoreductase
   H2O + Peptide-L-methionine + Oxidized thioredoxin <-> Peptide-L-methionine (R)-S-oxide + Reduced thioredoxin  (cytosol)
   Genes: 556258.5.peg.3527

Subsystem: Others